Galactose metabolism in [Firmicutes] bacterium CAG:536 (metagenomic species pangenome msp_0938)
Subsystem of Gut microbiome atlas model msp_0938, a genome-scale metabolic model of [Firmicutes] bacterium CAG:536 (metagenomic species pangenome msp_0938). It holds 18 reactions.
The model file names no subsystems; reactions are grouped by the subsystem or pathway that their identifiers have in BiGG, VMH, KEGG or MetaCyc, so a group may be only a fragment of its pathway.

1. UDPglucose 4-epimerase (rxn00214), EC 5.1.3.2
   UDP-glucose ⇌ UDP-galactose  (cytosol)

2. Galactosylglycerol galactohydrolase (rxn00819), EC 3.2.1.22
   H2O + Galactosylglycerol → Glycerol + Galactose  (cytosol)

3. 1-alpha-D-Galactosyl-myo-inositol galactohydrolase (rxn00890), EC 3.2.1.22
   H2O + Galactinol → Galactose + L-Inositol  (cytosol)

4. Epimelibiose galactohydrolase (rxn00977), EC 3.2.1.22
   H2O + Epimelibiose → Galactose + D-Mannose  (cytosol)

5. Melibiitol galactohydrolase (rxn02093), EC 3.2.1.22
   H2O + Melibiitol → Galactose + Sorbitol  (cytosol)

6. ATP:D-tagatose-6-phosphate 1-phosphotransferase (rxn02314), EC 2.7.1.11, 2.7.1.144, 2.7.1.145, 2.7.1.56
   ATP + D-Tagatose 6-phosphate → ADP + D-Tagatose 1,6-biphosphate  (cytosol)

7. D-Tagatose 1,6-bisphosphate triosephosphate lyase (rxn00787), EC 4.1.2.40
   D-Tagatose 1,6-biphosphate ⇌ Glycerone-phosphate + Glyceraldehyde3-phosphate  (cytosol)

8. ITP:D-Tagatose 6-phosphate 1-phosphotransferase (rxn02317), EC 2.7.1.11
   ITP + D-Tagatose 6-phosphate ⇌ IDP + D-Tagatose 1,6-biphosphate  (cytosol)

9. CTP:D-Tagatose 6-phosphate 1-phosphotransferase (rxn02315), EC 2.7.1.11
   CTP + D-Tagatose 6-phosphate → CDP + D-Tagatose 1,6-biphosphate  (cytosol)

10. UTP:D-Tagatose 6-phosphate 1-phosphotransferase (rxn02316), EC 2.7.1.11
   UTP + D-Tagatose 6-phosphate → UDP + D-Tagatose 1,6-biphosphate  (cytosol)

11. a-galactosidase (stachyose) (rxn02596), EC 3.2.1.22
   H2O + Stachyose → Galactose + Melitose  (cytosol)

12. Raffinose galactohydrolase (rxn00818), EC 3.2.1.22
   H2O + Melitose → Sucrose + Galactose  (cytosol)

13. alpha-D-Glucoside glucohydrolase (rxn00575), EC 3.2.1.20, 3.2.1.26, 3.2.1.48
   H2O + Sucrose → D-Glucose + D-Fructose  (cytosol)

14. rxn03838, EC 3.2.1.22
   H2O + Manninotriose → Galactose + Melibiose  (cytosol)

15. alpha-D-Glucoside glucohydrolase (rxn00817), EC 3.2.1.20, 3.2.1.22
   H2O + Melibiose → D-Glucose + Galactose  (cytosol)

16. Protein-N(pai)-phosphohistidine:sugar N(pai)-phosphotransferase (rxn06934), EC 2.7.1.69
   H+ + Dulcose + Protein N-pros-phosphohistidine → Galactitol 1-phosphate + Protein histidine  (cytosol)

17. Protein-N(pai)-phosphohistidine:N-Acetyl-D-galactosamine (rxn11878), EC 2.7.1.69
   H+ + N-Acetyl-D-chondrosamine + Protein N-pros-phosphohistidine → N-Acetyl-D-galactosamine 6-phosphate + Protein histidine  (cytosol)

18. Protein-N(pai)-phosphohistidine:D-Galactosamine (rxn11879), EC 2.7.1.69
   H+ + D-Chondrosamine + Protein N-pros-phosphohistidine → D-Galactosamine 6-phosphate + Protein histidine  (cytosol)